Pathway: Carbon fixation pathways in prokaryotes - Rathayibacter toxicus 70137
KEGG pathway rtx00720
Organism: Rathayibacter toxicus 70137 (Prokaryotes > Bacteria > Actinomycetota > Rathayibacter)
Projected from a reference pathway through KEGG orthologs, so not all of it need apply to this organism.
Class: Metabolism > Energy metabolism

Carbon fixation is an important pathway for autotrophs living in various environments. Plants and cyanobacteria fix CO2 as organic compounds using solar energy mainly by the reductive pentose phosphate cycle (also called Calvin cycle, Calvin-Benson cycle, or Calvin-Benson-Bassham cycle). There are, at least, five additional carbon fixation pathways known to exist in autotrophic bacteria and archaea, which differ in reducing compounds, energy source, and oxygen sensitivity of enzymes. (i) The reductive citric acid cycle (Arnon-Buchanan cycle) is found in microaerophiles and anaerobes, such as green sulfur bacteria. In one complete turn of this cycle, four molecules of CO2 are fixed by the enzymes that are sensitive to oxygen, resulting in the production of one molecule of oxaloacetate, which is itself an intermediate of the cycle. (ii) The reductive acetyl-CoA pathway (Wood-Ljungdahl pathway) is found in strictly anaerobic bacteria and archaea (Proteobacteria, Planctomycetes, Spirochaetes, and Euryarchaeota), some of which are methane-forming. A bifunctional enzyme, carbon monoxide dehydrogenase/acetyl-CoA synthase, catalyzes the reactions from CO2 to CO and from CO2 to a methyl group, and then to generate acetyl-CoA. (iii) The 3-hydroxypropionate bicycle is found in some green non-sulphur bacteria of the family Chloroflexaceae. In one complete turn of this bicycle, three molecules of bicarbonate are converted into one molecule of pyruvate. In addition, this bicycle provides the secondary benefit of useful intermediates for biosynthesis: acetyl-CoA, glyoxylate, and succinyl-CoA. (iv) The hydroxypropionate-hydroxybutyrate cycle is found in aerobic Crenarchaeota, Acidianus, Metallosphaera, and Sulfolobales. Some of the intermediates and the carboxylation reactions are the same as in the 3-hydroxypropionate bicycle. One complete turn of this cycle generates two molecules of acetyl-CoA, one of which is reutilized in the the cycle and the other is removed for cell material biosynthesis. (v) The dicarboxylate-hydroxybutyrate cycle was named after its intermediates: succinate (a kind of dicarboxylate) and hydroxybutyrate. This cycle has been found only in Ignicoccus hospitals, a strictly anaerobic hyperthermophilic archaea. Recent genome study suggests that this cycle may exist in Desulfurococcales (to which Ignicoccus belongs) and Thermoproteales (a taxon close to the origin of archaea). The first half of the cycle, from acetyl-CoA to succinate-CoA, corresponds to the reductive citric acid cycle and the latter half of the cycle, from succinate-CoA to two molecules of acetyl-CoA, corresponds to the hydroxypropionate-hydroxybutyrate cycle.

## Reactions
* Succinate <=> Fumarate. Quinone + Succinate <=> Hydroquinone + Fumarate (R02164, EC 1.3.5.1). Catalysed by succinate dehydrogenase flavoprotein subunit: TI83_09025; succinate dehydrogenase iron-sulfur subunit: TI83_09030; succinate dehydrogenase cytochrome b subunit: TI83_09015; succinate dehydrogenase membrane anchor subunit: TI83_09020.
* Fumarate <=> (S)-Malate. (S)-Malate <=> Fumarate + H2O (R01082, EC 4.2.1.2). Catalysed by fumarate hydratase, class II: aspA (TI83_08290).
* Phosphoenolpyruvate => Oxaloacetate. Orthophosphate + Oxaloacetate <=> H2O + Phosphoenolpyruvate + CO2 (R00345, EC 4.1.1.31). Catalysed by phosphoenolpyruvate carboxylase: TI83_04880.
* Succinate => Succinyl-CoA. ATP + Succinate + CoA <=> ADP + Orthophosphate + Succinyl-CoA (R00405, EC 6.2.1.5). Catalysed by succinyl-CoA synthetase alpha subunit: TI83_03080; succinyl-CoA synthetase beta subunit: TI83_03075.
* 2-Oxoglutarate => Isocitrate. Isocitrate + NADP+ <=> 2-Oxoglutarate + CO2 + NADPH + H+ (R00267, EC 1.1.1.42). Catalysed by isocitrate dehydrogenase: TI83_03105.
* Isocitrate => cis-Aconitate. Isocitrate <=> cis-Aconitate + H2O (R01900, EC 4.2.1.3). Catalysed by aconitate hydratase: acnA (TI83_06300).
* cis-Aconitate => Citrate. Citrate <=> cis-Aconitate + H2O (R01325, EC 4.2.1.3). Catalysed by aconitate hydratase: acnA.
* 10-Formyltetrahydrofolate => 5,10-Methenyltetrahydrofolate. 5,10-Methenyltetrahydrofolate + H2O <=> 10-Formyltetrahydrofolate + H+ (R01655, EC 3.5.4.9). Catalysed by methylenetetrahydrofolate dehydrogenase (NADP+) / methenyltetrahydrofolate cyclohydrolase: TI83_03145.
* 5,10-Methenyltetrahydrofolate => 5,10-Methylenetetrahydrofolate. 5,10-Methylenetetrahydrofolate + NADP+ <=> 5,10-Methenyltetrahydrofolate + NADPH (R01220, EC 1.5.1.5). Catalysed by methylenetetrahydrofolate dehydrogenase (NADP+) / methenyltetrahydrofolate cyclohydrolase: TI83_03145.
* 5,10-Methylenetetrahydrofolate => 5-Methyltetrahydrofolate. 5-Methyltetrahydrofolate + NAD+ <=> 5,10-Methylenetetrahydrofolate + NADH + H+ (R07168, EC 1.5.1.54). Catalysed by methylenetetrahydrofolate reductase (NADH): TI83_09515.
* Acetyl phosphate <=> Acetate. ATP + Acetate <=> ADP + Acetyl phosphate (R00315, EC 2.7.2.1). Catalysed by acetate kinase: TI83_09460.
* Acetate => Acetyl-CoA. ATP + Acetate + CoA <=> AMP + Diphosphate + Acetyl-CoA (R00235, EC 6.2.1.1). Catalysed by acetyl-CoA synthetase: TI83_09375, TI83_01170.
